# Terpenoid backbone biosynthesis - Aneurinibacillus sp. Ricciae_BoGa-3
KEGG pathway aneu00900
Organism: Aneurinibacillus sp. Ricciae_BoGa-3 (Prokaryotes > Bacteria > Bacilli > Aneurinibacillus)
The steps and any description are KEGG's general ones. This genome's genes are matched to them by orthology.
Only part of this genome's gene assignments is listed here.
Class: Metabolism > Metabolism of terpenoids and polyketides

[C5 isoprenoid biosynthesis, non-mevalonate pathway (module M00096, complete in this genome)]
1) D-Glyceraldehyde 3-phosphate + Pyruvate <=> 1-Deoxy-D-xylulose 5-phosphate. Pyruvate + D-Glyceraldehyde 3-phosphate <=> 1-Deoxy-D-xylulose 5-phosphate + CO2 (R05636, EC 2.2.1.7). Catalysed by 1-deoxy-D-xylulose-5-phosphate synthase: dxs (PP175_17220).
2) 1-Deoxy-D-xylulose 5-phosphate => 2-C-Methyl-D-erythritol 4-phosphate. Reaction R05688.
3) 2-C-Methyl-D-erythritol 4-phosphate => 4-(Cytidine 5'-diphospho)-2-C-methyl-D-erythritol. 2-C-Methyl-D-erythritol 4-phosphate + CTP <=> 4-(Cytidine 5'-diphospho)-2-C-methyl-D-erythritol + Diphosphate (R05633, EC 2.7.7.60). Catalysed by 2-C-methyl-D-erythritol 4-phosphate cytidylyltransferase: ispD (PP175_01020).
4) 4-(Cytidine 5'-diphospho)-2-C-methyl-D-erythritol => 2-Phospho-4-(cytidine 5'-diphospho)-2-C-methyl-D-erythritol. 4-(Cytidine 5'-diphospho)-2-C-methyl-D-erythritol + ATP <=> 2-Phospho-4-(cytidine 5'-diphospho)-2-C-methyl-D-erythritol + ADP (R05634, EC 2.7.1.148). Catalysed by 4-diphosphocytidyl-2-C-methyl-D-erythritol kinase: ispE (PP175_00760).
5) 2-Phospho-4-(cytidine 5'-diphospho)-2-C-methyl-D-erythritol => 2-C-Methyl-D-erythritol 2,4-cyclodiphosphate. 2-Phospho-4-(cytidine 5'-diphospho)-2-C-methyl-D-erythritol <=> 2-C-Methyl-D-erythritol 2,4-cyclodiphosphate + CMP (R05637, EC 4.6.1.12). Catalysed by 2-C-methyl-D-erythritol 2,4-cyclodiphosphate synthase: ispF (PP175_01025).
6) 2-C-Methyl-D-erythritol 2,4-cyclodiphosphate => 1-Hydroxy-2-methyl-2-butenyl 4-diphosphate. 2-C-Methyl-D-erythritol 2,4-cyclodiphosphate + 2 Reduced ferredoxin <=> 1-Hydroxy-2-methyl-2-butenyl 4-diphosphate + H2O + 2 Oxidized ferredoxin (R08689, EC 1.17.7.1). Catalysed by (E)-4-hydroxy-3-methylbut-2-enyl-diphosphate synthase: ispG (PP175_13520). Alternatively: 1-Hydroxy-2-methyl-2-butenyl 4-diphosphate + H2O + Oxidized flavodoxin <=> 2-C-Methyl-D-erythritol 2,4-cyclodiphosphate + Reduced flavodoxin (R10859, EC 1.17.7.3). Catalysed by (E)-4-hydroxy-3-methylbut-2-enyl-diphosphate synthase: ispG.
7) 1-Hydroxy-2-methyl-2-butenyl 4-diphosphate => Isopentenyl diphosphate. Reaction R05884.
8) Isopentenyl diphosphate <=> Dimethylallyl diphosphate (R01123, EC 5.3.3.2). Catalysed by isopentenyl-diphosphate Delta-isomerase: fni (PP175_09205).

[Further reactions]
- Acetyl-CoA <=> Acetoacetyl-CoA. 2 Acetyl-CoA <=> CoA + Acetoacetyl-CoA (R00238, EC 2.3.1.9). Catalysed by acetyl-CoA C-acetyltransferase: PP175_13425, PP175_24215.

[Modules complete in this genome]
- C5 isoprenoid biosynthesis, non-mevalonate pathway (M00096)
